One subsystem of Oscillatoria-nigro-viridis (paromita98/RECONSTRUCTION-OF-GENOME-SCALE-METABOLIC-MODEL), a genome-scale metabolic model of an organism or community that the file does not name: 12 reactions and 2 genes.

- 2-Oxoglutarate + L-Tryptophan <-> L-Glutamate + Indolepyruvate in the cytosol. L-Tryptophan:2-oxoglutarate aminotransferase (EC 2.6.1.1, 2.6.1.57, 2.6.1.27), encoded by NC_019729_1_1965536_1966696.
- 2-Oxoglutarate + 5-Hydroxy-L-tryptophan <-> L-Glutamate + 5-Hydroxyindolepyruvate in the cytosol. 5-Hydroxy-L-tryptophan:2-oxoglutarate aminotransferase (EC 2.6.1.1, 2.6.1.57, 2.6.1.27), encoded by NC_019729_1_1965536_1966696.
- NAD + Indolelactate <-> H+ + NADH + Indolepyruvate in the cytosol. Indolelactate:NAD+ oxidoreductase (EC 1.1.1.110, 1.1.1.222), encoded by NC_019729_1_92800_93660.
- NAD + PLCT <-> H+ + NADH + Phenylpyruvate in the cytosol. Phenyllactate:NAD+ oxidoreductase (EC 1.1.1.110, 1.1.1.222), encoded by NC_019729_1_92800_93660.
- NADP + PLCT <-> H+ + NADPH + Phenylpyruvate in the cytosol. Phenyllactate:NADP+ oxidoreductase (EC 1.1.1.110, 1.1.1.222), encoded by NC_019729_1_92800_93660.
- NAD + HPL <-> H+ + NADH + p-hydroxyphenylpyruvate in the cytosol. 4-hydroxyphenyllactate:NAD+ oxidoreductase (EC 1.1.1.110, 1.1.1.222), encoded by NC_019729_1_92800_93660.
- NAD + (R)-3-(4-Hydroxyphenyl)lactate <-> H+ + NADH + p-hydroxyphenylpyruvate in the cytosol. (R)-3-(4-hydroxyphenyl)lactate:NAD+ 2-oxidoreductase (EC 1.1.1.110, 1.1.1.222), encoded by NC_019729_1_92800_93660.
- NADP + HPL <-> H+ + NADPH + p-hydroxyphenylpyruvate in the cytosol. 4-Hydroxyphenyllactate:NADP+ oxidoreductase (EC 1.1.1.110, 1.1.1.222), encoded by NC_019729_1_92800_93660.
- NADP + (R)-3-(4-Hydroxyphenyl)lactate <-> H+ + NADPH + p-hydroxyphenylpyruvate in the cytosol. (R)-3-(4-hydroxyphenyl)lactate:NADP+ 2-oxidoreductase (EC 1.1.1.110, 1.1.1.222), encoded by NC_019729_1_92800_93660.
- H+ + PLCT + Cinnamoyl-CoA -> (E)-Cinnamate + (R)-Phenyllactyl-CoA in the cytosol. (E)-cinnamoyl-CoA:(R)-phenyllactate CoA-transferase (EC 2.8.3.17), no gene assigned.
- Indolelactate + (E)-3-(indol-3-yl)acryloyl-CoA <-> (R)-3-(indol-3-yl)lactoyl-CoA + (2E)-3-(1H-indol-3-yl)prop-2-enoate in the cytosol. 3-(aryl)acryloyl-CoA:(R)-3-(aryl)lactate CoA-transferase (EC 2.8.3.17), no gene assigned.
- 4-Coumaroyl-CoA + (R)-3-(4-Hydroxyphenyl)lactate <-> 4-Coumarate + (2R)-2-hydroxy-3-(4-hydroxyphenyl)propanoyl-CoA in the cytosol. 3-(aryl)acryloyl-CoA:(R)-3-(aryl)lactate CoA-transferase (EC 2.8.3.17), no gene assigned.

Subsystem: L-tyrosine degradation V (Stickland reaction)